# Flagellar assembly - Halomonas sp. BDJS001
KEGG pathway habd02040
Organism: Halomonas sp. BDJS001 (Prokaryotes > Bacteria > other Gammaproteobacteria > Halomonas)
Projected from a reference pathway through KEGG orthologs, so not all of it need apply to this organism.
Class: Cellular Processes > Cell motility

[Genes]
* fliE (OM794_00370): (GenBank) flagellar hook-basal body complex protein FliE [K02408]
* fliF (OM794_00365): (GenBank) flagellar basal-body MS-ring/collar protein FliF [K02409]
* fliG (OM794_00360): (GenBank) flagellar motor switch protein FliG [K02410]
* OM794_00355: flagellar assembly protein FliH [K02411]
* fliI (OM794_00350): (GenBank) flagellar protein export ATPase FliI [K02412; EC 7.4.2.8]
* fliJ (OM794_00345): (GenBank) flagellar export protein FliJ [K02413]
* OM794_00340: flagellar hook-length control protein FliK [K02414]
* fliL (OM794_00335): (GenBank) flagellar basal body-associated protein FliL [K02415]
* fliM (OM794_00330): (GenBank) flagellar motor switch protein FliM [K02416]
* fliN (OM794_00325): (GenBank) flagellar motor switch protein FliN [K02417]
* fliO (OM794_00320): (GenBank) flagellar biosynthetic protein FliO [K02418]
* fliP (OM794_00315): (GenBank) flagellar type III secretion system pore protein FliP [K02419]
* fliQ (OM794_00310): (GenBank) flagellar biosynthesis protein FliQ [K02420]
* fliR (OM794_00305): (GenBank) flagellar biosynthetic protein FliR [K02421]
* OM794_00495: flagellar protein FlhE [K03516]
* flhA (OM794_00480): (GenBank) flagellar biosynthesis protein FlhA [K02400]
* flhB (OM794_00475): (GenBank) flagellar biosynthesis protein FlhB [K02401]
* flgA (OM794_00245): (GenBank) flagellar basal body P-ring formation chaperone FlgA [K02386]
* flgB (OM794_00250): (GenBank) flagellar basal body rod protein FlgB [K02387]
* flgC (OM794_00255): (GenBank) flagellar basal body rod protein FlgC [K02388]
* flgD (OM794_00260): (GenBank) flagellar hook assembly protein FlgD [K02389]
* flgE (OM794_00265): (GenBank) flagellar hook protein FlgE [K02390]
* flgF (OM794_00270): (GenBank) flagellar basal-body rod protein FlgF [K02391]
* flgG (OM794_00275): (GenBank) flagellar basal-body rod protein FlgG [K02392]
* OM794_00280: flagellar basal body L-ring protein FlgH [K02393]
* OM794_00285: flagellar basal body P-ring protein FlgI [K02394]
* flgJ (OM794_00290): (GenBank) flagellar assembly peptidoglycan hydrolase FlgJ [K02395]
* flgK (OM794_00295): (GenBank) flagellar hook-associated protein FlgK [K02396]
* flgL (OM794_00300): (GenBank) flagellar hook-associated protein FlgL [K02397]
* OM794_18195: flagellin [K02406]
* OM794_18200: flagellin [K02406]
* OM794_21335: flagellin [K02406]
* fliD (OM794_18205): (GenBank) flagellar filament capping protein FliD [K02407]
* fliD (OM794_18210): (GenBank) flagellar filament capping protein FliD [K02407]
* fliS (OM794_00385): (GenBank) flagellar export chaperone FliS [K02422]
* fliT (OM794_00390): (GenBank) flagellar protein FliT [K02423]
* motA (OM794_00415): (GenBank) flagellar motor stator protein MotA [K02556]
* OM794_00505: MotA/TolQ/ExbB proton channel family protein [K02556]
* motB (OM794_00420): (GenBank) flagellar motor protein MotB [K02557]
* OM794_00510: OmpA family protein [K02557]
* OM794_06725: OmpA family protein [K02557]
* flgM (OM794_00240): (GenBank) flagellar biosynthesis anti-sigma factor FlgM [K02398]
* OM794_00235: flagellar protein FlgN [K02399]
* rpoD (OM794_16090): (GenBank) RNA polymerase sigma factor RpoD [K03086]
* flhD (OM794_00405): (GenBank) flagellar transcriptional regulator FlhD [K02403]
* flhC (OM794_00410): (GenBank) flagellar transcriptional regulator FlhC [K02402]
* OM794_00500: RNA polymerase sigma factor FliA [K02405]
